Reactions with no subsystem in Shewanella pealeana ATCC 700345 (part 2 of 2)
Subsystem of KBase model GCF_000018285.1, a genome-scale metabolic model of Shewanella pealeana ATCC 700345. It holds 216 reactions and 199 genes.

reaction | equation | compartment | EC | gene rule | PMID
6-methyl-3-hydroxy-octanoyl-ACP hydro-lyase | 6-methyl-3-hydroxy-octanoyl-ACP → H2O + 6-methyl-trans-oct-2-enoyl-ACP | cytosol | 4.2.1.0 | - | -
6-methyl-trans-oct-2-enoyl-ACP:NAD+ oxidoreductase (A-specific) | NADH + H+ + 6-methyl-trans-oct-2-enoyl-ACP → NAD + 6-methyl-octanoyl-ACP | cytosol | 1.3.1.0 | SPEA_RS11195 | -
6-methyl-octanoyl-ACP:malonyl-[acyl-carrier-protein] C-acyltransferase (decarboxylating) | Malonyl-acyl-carrierprotein- + 6-methyl-octanoyl-ACP → CO2 + ACP + 8-methyl-3-oxo-decanoyl-ACP | cytosol | 2.3.1.0 | SPEA_RS13180 and SPEA_RS13200 and SPEA_RS08930 | -
8-methyl-3-oxo-decanoyl-ACP:NADP+ oxidoreductase | NADPH + H+ + 8-methyl-3-oxo-decanoyl-ACP ⇌ NADP + 8-methyl-3-hydroxy-decanoyl-ACP | cytosol | 1.1.1.0 | SPEA_RS13190 and SPEA_RS11280 and SPEA_RS11380 | -
8-methyl-3-hydroxy-decanoyl-ACP hydro-lyase | 8-methyl-3-hydroxy-decanoyl-ACP → H2O + 8-methyl-trans-dec-2-enoyl-ACP | cytosol | 4.2.1.0 | - | -
8-methyl-trans-dec-2-enoyl-ACP:NAD+ oxidoreductase (A-specific) | NADH + H+ + 8-methyl-trans-dec-2-enoyl-ACP → NAD + 8-methyl-decanoyl-ACP | cytosol | 1.3.1.0 | SPEA_RS11195 | -
8-methyl-decanoyl-ACP:malonyl-[acyl-carrier-protein] C-acyltransferase (decarboxylating) | Malonyl-acyl-carrierprotein- + 8-methyl-decanoyl-ACP → CO2 + ACP + 10-methyl-3-oxo-dodecanoyl-ACP | cytosol | 2.3.1.0 | SPEA_RS13180 and SPEA_RS13200 and SPEA_RS08930 | -
10-methyl-3-oxo-dodecanoyl-ACP:NADP+ oxidoreductase | NADPH + H+ + 10-methyl-3-oxo-dodecanoyl-ACP ⇌ NADP + 10-methyl-3-hydroxy-dodecanoyl-ACP | cytosol | 1.1.1.0 | SPEA_RS13190 and SPEA_RS11280 and SPEA_RS11380 | -
10-methyl-3-hydroxy-dodecanoyl-ACP hydro-lyase | 10-methyl-3-hydroxy-dodecanoyl-ACP → H2O + 10-methyl-trans-dodec-2-enoyl-ACP | cytosol | 4.2.1.0 | - | -
10-methyl-trans-dodec-2-enoyl-ACP:NAD+ oxidoreductase (A-specific) | NADH + H+ + 10-methyl-trans-dodec-2-enoyl-ACP → NAD + 10-methyl-dodecanoyl-ACP | cytosol | 1.3.1.0 | SPEA_RS11195 | -
10-methyl-dodecanoyl-ACP:malonyl-[acyl-carrier-protein] C-acyltransferase (decarboxylating) | Malonyl-acyl-carrierprotein- + 10-methyl-dodecanoyl-ACP → CO2 + ACP + 12-methyl-3-oxo-tetra-decanoyl-ACP | cytosol | 2.3.1.0 | SPEA_RS13180 and SPEA_RS13200 and SPEA_RS08930 | -
12-methyl-3-oxo-tetra-decanoyl-ACP:NADP+ oxidoreductase | NADPH + H+ + 12-methyl-3-oxo-tetra-decanoyl-ACP ⇌ NADP + 12-methyl-3-hydroxy-tetra-decanoyl-ACP | cytosol | 1.1.1.0 | SPEA_RS13190 and SPEA_RS11280 and SPEA_RS11380 | -
12-methyl-3-hydroxy-tetra-decanoyl-ACP hydro-lyase | 12-methyl-3-hydroxy-tetra-decanoyl-ACP → H2O + 12-methyl-trans-tetra-dec-2-enoyl-ACP | cytosol | 4.2.1.0 | - | -
12-methyl-trans-tetra-dec-2-enoyl-ACP:NAD+ oxidoreductase (A-specific) | NADH + H+ + 12-methyl-trans-tetra-dec-2-enoyl-ACP → NAD + 12-methyl-tetra-decanoyl-ACP | cytosol | 1.3.1.0 | SPEA_RS11195 | -
12-methyl-tetra-decanoyl-ACP:malonyl-[acyl-carrier-protein] C-acyltransferase (decarboxylating) | Malonyl-acyl-carrierprotein- + 12-methyl-tetra-decanoyl-ACP → CO2 + ACP + 14-methyl-3-oxo-hexa-decanoyl-ACP | cytosol | 2.3.1.0 | SPEA_RS13180 and SPEA_RS13200 and SPEA_RS08930 | -
14-methyl-3-oxo-hexa-decanoyl-ACP:NADP+ oxidoreductase | NADPH + H+ + 14-methyl-3-oxo-hexa-decanoyl-ACP ⇌ NADP + 14-methyl-3-hydroxy-hexa-decanoyl-ACP | cytosol | 1.1.1.0 | SPEA_RS13190 and SPEA_RS11280 and SPEA_RS11380 | -
14-methyl-3-hydroxy-hexa-decanoyl-ACP hydro-lyase | 14-methyl-3-hydroxy-hexa-decanoyl-ACP → H2O + 14-methyl-trans-hexa-dec-2-enoyl-ACP | cytosol | 4.2.1.0 | - | -
14-methyl-trans-hexa-dec-2-enoyl-ACP:NAD+ oxidoreductase (A-specific) | NADH + H+ + 14-methyl-trans-hexa-dec-2-enoyl-ACP → NAD + 14-methyl-hexa-decanoyl-ACP | cytosol | 1.3.1.0 | SPEA_RS11195 | -
isohexadecanoyl-lipoteichoic acid synthesis (n=24), linked, unsubstituted | 24 CDPglycerol + Diglucosyl-1,2 diisohexadecanoylglycerol ⇌ 24 CMP + 24 H+ + Isohexadecanoyllipoteichoic acid (n=24), linked, unsubstituted | cytosol | 2.7.8.12 | SPEA_RS07420 | -
citrate hydroxymutase | Citrate ⇌ Isocitrate | cytosol | 4.2.1.3 | SPEA_RS02285 | -
DNA replication | → DNA replication | cytosol | - | SPEA_RS18735 and SPEA_RS05015 and SPEA_RS22360 and SPEA_RS07975 and SPEA_RS08110 and SPEA_RS22365 and SPEA_RS03050 and SPEA_RS02505 and SPEA_RS16610 and SPEA_RS08875 and SPEA_RS10830 and SPEA_RS08865 and SPEA_RS19840 and SPEA_RS08660 and SPEA_RS00030 and SPEA_RS18725 and SPEA_RS15160 and SPEA_RS08655 and SPEA_RS10075 | -
rxn12008 | Isopentenyldiphosphate + all-trans-Heptaprenyl diphosphate → PPi + H+ + Farnesylfarnesylgeraniol | cytosol | 2.5.1.- | SPEA_RS04460 | -
aminopeptidase | H2O + gly-asp-L ⇌ Glycine + L-Aspartate | cytosol | 3.4.13.18 | SPEA_RS15240 or (SPEA_RS04765 and SPEA_RS02085) or (SPEA_RS10135 and SPEA_RS04325) or SPEA_RS16275 or SPEA_RS12895 or (SPEA_RS14605 and SPEA_RS03695) or SPEA_RS12895 | -
Gly-Phe aminopeptidase | H2O + Gly-Phe ⇌ Glycine + L-Phenylalanine | cytosol | 3.4.11.2 | SPEA_RS15240 or (SPEA_RS04765 and SPEA_RS02085) or (SPEA_RS10135 and SPEA_RS04325) or SPEA_RS16275 or SPEA_RS12895 or (SPEA_RS14605 and SPEA_RS03695) or SPEA_RS12895 | -
aminopeptidase | H2O + L-alanylglycine ⇌ Glycine + L-Alanine | cytosol | 3.4.13.18 | SPEA_RS15240 or (SPEA_RS04765 and SPEA_RS02085) or (SPEA_RS10135 and SPEA_RS04325) or SPEA_RS16275 or SPEA_RS12895 or (SPEA_RS14605 and SPEA_RS03695) or SPEA_RS12895 | -
Gly-Try aminopeptidase | H2O + Gly-Tyr ⇌ Glycine + L-Tyrosine | cytosol | 3.4.11.2 | SPEA_RS15240 or (SPEA_RS04765 and SPEA_RS02085) or (SPEA_RS10135 and SPEA_RS04325) or SPEA_RS16275 or SPEA_RS12895 or (SPEA_RS14605 and SPEA_RS03695) or SPEA_RS12895 | -
aminopeptidase | H2O + Gly-Gln ⇌ Glycine + L-Glutamine | cytosol | 3.4.13.18 | SPEA_RS15240 or (SPEA_RS04765 and SPEA_RS02085) or (SPEA_RS10135 and SPEA_RS04325) or SPEA_RS16275 or SPEA_RS12895 or (SPEA_RS14605 and SPEA_RS03695) or SPEA_RS12895 | -
Gly-Cys aminopeptidase | H2O + Gly-Cys ⇌ Glycine + L-Cysteine | cytosol | 3.4.11.2 | SPEA_RS15240 or (SPEA_RS04765 and SPEA_RS02085) or (SPEA_RS10135 and SPEA_RS04325) or SPEA_RS16275 or SPEA_RS12895 or (SPEA_RS14605 and SPEA_RS03695) or SPEA_RS12895 | -
methionyl aminopeptidase | H2O + gly-glu-L ⇌ L-Glutamate + Glycine | cytosol | - | SPEA_RS15240 or (SPEA_RS04765 and SPEA_RS02085) or (SPEA_RS10135 and SPEA_RS04325) or SPEA_RS16275 or SPEA_RS12895 or (SPEA_RS14605 and SPEA_RS03695) or SPEA_RS12895 | -
10-Formyltetrahydrofolate:L-glutamate ligase (ADP-forming) | ATP + L-Glutamate + 10-Formyltetrahydrofolate → ADP + Phosphate + H+ + 10-Formyl-THF-L-glutamate | cytosol | 6.3.2.12, 6.3.2.17 | SPEA_RS08515 | -
methionyl aminopeptidase | H2O + ala-L-glu-L ⇌ L-Glutamate + L-Alanine | cytosol | - | SPEA_RS15240 or (SPEA_RS04765 and SPEA_RS02085) or (SPEA_RS10135 and SPEA_RS04325) or SPEA_RS16275 or SPEA_RS12895 or (SPEA_RS14605 and SPEA_RS03695) or SPEA_RS12895 | -
4-Hydroxy-L-glutamate:2-oxoglutarate aminotransferase | 2-Oxoglutarate + 4-Hydroxy-L-glutamate ⇌ L-Glutamate + 4-Hydroxy-2-oxoglutarate | cytosol | 2.6.1.23 | SPEA_RS13365 and SPEA_RS11685 and SPEA_RS10845 and SPEA_RS19215 | -
gamma-glutamyltranspeptidase family protein | L-Glutamate + H+ + L-3-Cyanoalanine → H2O + CO2 + gamma-Glutamyl-3-aminopropiononitrile | cytosol | 2.3.2.2 | SPEA_RS09780 | -
methionyl aminopeptidase | H2O + ala-L-Thr-L ⇌ L-Alanine + L-Threonine | cytosol | - | SPEA_RS15240 or (SPEA_RS04765 and SPEA_RS02085) or (SPEA_RS10135 and SPEA_RS04325) or SPEA_RS16275 or SPEA_RS12895 or (SPEA_RS14605 and SPEA_RS03695) or SPEA_RS12895 | -
aminopeptidase | H2O + Ala-Gln ⇌ L-Alanine + L-Glutamine | cytosol | 3.4.13.18 | SPEA_RS15240 or (SPEA_RS04765 and SPEA_RS02085) or (SPEA_RS10135 and SPEA_RS04325) or SPEA_RS16275 or SPEA_RS12895 or (SPEA_RS14605 and SPEA_RS03695) or SPEA_RS12895 | -
aminopeptidase | H2O + ala-L-asp-L ⇌ L-Alanine + L-Aspartate | cytosol | 3.4.13.18 | SPEA_RS15240 or (SPEA_RS04765 and SPEA_RS02085) or (SPEA_RS10135 and SPEA_RS04325) or SPEA_RS16275 or SPEA_RS12895 or (SPEA_RS14605 and SPEA_RS03695) or SPEA_RS12895 | -
aminopeptidase | H2O + Ala-His ⇌ L-Alanine + L-Histidine | cytosol | 3.4.13.18 | SPEA_RS15240 or (SPEA_RS04765 and SPEA_RS02085) or (SPEA_RS10135 and SPEA_RS04325) or SPEA_RS16275 or SPEA_RS12895 or (SPEA_RS14605 and SPEA_RS03695) or SPEA_RS12895 | -
methionyl aminopeptidase | H2O + H+ + met-L-ala-L ⇌ L-Alanine + L-Methionine | cytosol | - | SPEA_RS15240 or (SPEA_RS04765 and SPEA_RS02085) or (SPEA_RS10135 and SPEA_RS04325) or SPEA_RS16275 or SPEA_RS12895 or (SPEA_RS14605 and SPEA_RS03695) or SPEA_RS12895 | -
aminopeptidase | H2O + Gly-Met ⇌ Glycine + L-Methionine | cytosol | 3.4.13.18 | SPEA_RS15240 or (SPEA_RS04765 and SPEA_RS02085) or (SPEA_RS10135 and SPEA_RS04325) or SPEA_RS16275 or SPEA_RS12895 or (SPEA_RS14605 and SPEA_RS03695) or SPEA_RS12895 | -
Gly-Leu aminopeptidase | H2O + Gly-Leu ⇌ Glycine + L-Leucine | cytosol | 3.4.11.2 | SPEA_RS15240 or (SPEA_RS04765 and SPEA_RS02085) or (SPEA_RS10135 and SPEA_RS04325) or SPEA_RS16275 or SPEA_RS12895 or (SPEA_RS14605 and SPEA_RS03695) or SPEA_RS12895 | -
methionyl aminopeptidase | H2O + gly-asn-L ⇌ Glycine + L-Asparagine | cytosol | - | SPEA_RS15240 or (SPEA_RS04765 and SPEA_RS02085) or (SPEA_RS10135 and SPEA_RS04325) or SPEA_RS16275 or SPEA_RS12895 or (SPEA_RS14605 and SPEA_RS03695) or SPEA_RS12895 | -
L-phenylalanine,tetrahydrobiopterin:oxygen oxidoreductase(4-hydroxylating) | O2 + L-Phenylalanine + Tetrahydrobiopterin → L-Tyrosine + 4a-Hydroxytetrahydrobiopterin | cytosol | 1.14.16.1 | SPEA_RS07555 | -
4a-hydroxytetrahydrobiopterin hydro-lyase | 4a-Hydroxytetrahydrobiopterin ⇌ H2O + Dihydrobiopterin | cytosol | 4.2.1.96 | SPEA_RS07560 | -
NAD kinase (dTTP) | NAD + TTP ⇌ NADP + H+ + dTDP | cytosol | 2.7.1.23 | SPEA_RS15785 | -
methionyl aminopeptidase | H2O + gly-pro-L → Glycine + L-Proline | cytosol | - | SPEA_RS15240 or (SPEA_RS04765 and SPEA_RS02085) or (SPEA_RS10135 and SPEA_RS04325) or SPEA_RS16275 or SPEA_RS12895 or (SPEA_RS14605 and SPEA_RS03695) or SPEA_RS12895 | -
(S)-2-methylbutanoyl-CoA:oxygen 2,3-oxidoreductase | O2 + 2 2-Methylbutyryl-CoA → 2 H2O + 2 Tiglyl-CoA | cytosol | 1.3.99.2 | SPEA_RS06485 and SPEA_RS12660 and SPEA_RS11235 and SPEA_RS12320 and SPEA_RS11340 | -
FACOAL150(anteiso) | ATP + CoA + fa4 → PPi + AMP + fa4coa | cytosol | 6.2.1.3 | SPEA_RS20395 and SPEA_RS11170 and SPEA_RS17520 and SPEA_RS12960 and SPEA_RS21950 and SPEA_RS11155 | -
NCAIR synthetase and NCAIR mutase | ATP + H2CO3 + AIR → ADP + Phosphate + H+ + 5'-Phosphoribosyl-4-carboxy-5-aminoimidazole | cytosol | - | SPEA_RS06370 | -
14-methyl-trans-pentadec-2-enoyl-ACP:NAD+ oxidoreductase (A-specific) | NADH + H+ + 14-methyl-trans-pentadec-2-enoyl-ACP → NAD + 14-methyl-pentadecanoyl-ACP | cytosol | 1.3.1.0 | SPEA_RS11195 | -
4-amino-5-hydroxymethyl-2-methylpyrimidine synthetase | H2O + AIR ⇌ 0.5 O2 + Phosphate + H+ + Glycolaldehyde + Toxopyrimidine | cytosol | - | SPEA_RS12610 | -
isoheptadecanoyl-lipoteichoic acid synthesis (n=24), linked, unsubstituted | 24 CDPglycerol + Diglucosyl-1,2 diisoheptadecanoylglycerol ⇌ 24 CMP + 24 H+ + Isoheptadecanoyllipoteichoic acid (n=24), linked, unsubstituted | cytosol | 2.7.8.12 | SPEA_RS07420 | -
Acetyl-CoA:carbon-dioxide ligase (ADP-forming) | Acetyl-CoA + Carboxybiotin-carboxyl-carrier protein → Malonyl-CoA + Holo-[carboxylase] | cytosol | 6.4.1.2 | SPEA_RS03215 | -
10-methyl-trans-undec-2-enoyl-ACP:NAD+ oxidoreductase (A-specific) | NADH + H+ + 10-methyl-trans-undec-2-enoyl-ACP → NAD + 10-methyl-undecanoyl-ACP | cytosol | 1.3.1.0 | SPEA_RS11195 | -
10-methyl-undecanoyl-ACP:malonyl-[acyl-carrier-protein] C-acyltransferase (decarboxylating) | Malonyl-acyl-carrierprotein- + 10-methyl-undecanoyl-ACP → CO2 + ACP + 12-methyl-3-oxo-tridecanoyl-ACP | cytosol | 2.3.1.0 | SPEA_RS13180 and SPEA_RS13200 and SPEA_RS08930 | -
12-methyl-3-oxo-tridecanoyl-ACP:NADP+ oxidoreductase | NADPH + H+ + 12-methyl-3-oxo-tridecanoyl-ACP ⇌ NADP + 12-methyl-3-hydroxy-tridecanoyl-ACP | cytosol | 1.1.1.0 | SPEA_RS13190 and SPEA_RS11280 and SPEA_RS11380 | -
6-methyl-trans-hept-2-enoyl-ACP:NAD+ oxidoreductase (A-specific) | NADH + H+ + 6-methyl-trans-hept-2-enoyl-ACP → NAD + 6-methyl-heptanoyl-ACP | cytosol | 1.3.1.0 | SPEA_RS11195 | -
6-methyl-heptanoyl-ACP:malonyl-[acyl-carrier-protein] C-acyltransferase (decarboxylating) | Malonyl-acyl-carrierprotein- + 6-methyl-heptanoyl-ACP → CO2 + ACP + 8-methyl-3-oxo-nonanoyl-ACP | cytosol | 2.3.1.0 | SPEA_RS13180 and SPEA_RS13200 and SPEA_RS08930 | -
8-methyl-3-oxo-nonanoyl-ACP:NADP+ oxidoreductase | NADPH + H+ + 8-methyl-3-oxo-nonanoyl-ACP ⇌ NADP + 8-methyl-3-hydroxy-nonanoyl-ACP | cytosol | 1.1.1.0 | SPEA_RS13190 and SPEA_RS11280 and SPEA_RS11380 | -
stearoyl-lipoteichoic acid synthesis (n=24), linked, unsubstituted | 24 CDPglycerol + Diglucosyl-1,2 distearoylglycerol ⇌ 24 CMP + 24 H+ + Stearoyllipoteichoic acid (n=24), linked, unsubstituted | cytosol | 2.7.8.12 | SPEA_RS07420 | -
guanylate kinase (GMP:dATP) | H+ + dATP + GMP ⇌ GDP + dADP | cytosol | - | SPEA_RS20370 | -
RNA transcription | → RNA transcription | cytosol | - | SPEA_RS05075 and SPEA_RS05010 and SPEA_RS00970 and SPEA_RS08445 and SPEA_RS05480 and SPEA_RS01125 and SPEA_RS05410 and SPEA_RS00975 and SPEA_RS12170 and SPEA_RS16125 and SPEA_RS22345 | -
Ferrocytochrome-c:oxygen oxidoreductase | O2 + 4 H+ + 4 Cytochrome c2+ ⇌ 2 H2O + 4 Cytochrome c3+ | cytosol | 1.7.2.1, 1.9.3.1 | SPEA_RS20990 or SPEA_RS11630 or SPEA_RS20995 or SPEA_RS11625 or (SPEA_RS11620 and SPEA_RS04995) or (SPEA_RS11615 and SPEA_RS04990) or SPEA_RS21005 | -
aldehyde dehydrogenase (aminoacetaldehyde, NAD) | H2O + NAD + Aminoacetaldehyde → NADH + Glycine + 2 H+ | cytosol | - | SPEA_RS20695 and SPEA_RS17695 and SPEA_RS11135 | -
aminopeptidase | H2O + Ala-Leu → L-Alanine + L-Leucine | cytosol | 3.4.13.18 | SPEA_RS15240 or (SPEA_RS04765 and SPEA_RS02085) or (SPEA_RS10135 and SPEA_RS04325) or SPEA_RS16275 or SPEA_RS12895 or (SPEA_RS14605 and SPEA_RS03695) or SPEA_RS12895 | -
isotetradecanoyl-lipoteichoic acid synthesis (n=24), linked, unsubstituted | 24 CDPglycerol + Diglucosyl-1,2 diisotetradecanoylglycerol ⇌ 24 CMP + 24 H+ + Isotetradecanoyllipoteichoic acid (n=24), linked, unsubstituted | cytosol | 2.7.8.12 | SPEA_RS07420 | -
FACOAL170(anteiso) | ATP + CoA + fa12 → PPi + AMP + fa12coa | cytosol | 6.2.1.3 | SPEA_RS20395 and SPEA_RS11170 and SPEA_RS17520 and SPEA_RS12960 and SPEA_RS21950 and SPEA_RS11155 | -
2-octaprenyl-6-methoxyphenol hydroxylase | O2 + 2-Octaprenyl-6-methoxyphenol → H2O + 2-Octaprenyl-6-methoxy-1,4-benzoquinone | cytosol | - | SPEA_RS17440 | -
Protein biosynthesis | → Protein biosynthesis | cytosol | - | SPEA_RS01115 and SPEA_RS00965 and SPEA_RS18880 and SPEA_RS06840 and SPEA_RS00045 and SPEA_RS01020 and SPEA_RS18920 and SPEA_RS18865 and SPEA_RS14225 and SPEA_RS11860 and SPEA_RS00955 and SPEA_RS00040 and SPEA_RS15155 and SPEA_RS01075 and SPEA_RS05470 and SPEA_RS01065 and SPEA_RS05485 and SPEA_RS11865 and SPEA_RS01100 and SPEA_RS01050 and SPEA_RS20150 and SPEA_RS01010 and SPEA_RS10040 and SPEA_RS03990 and SPEA_RS00985 and SPEA_RS10665 and SPEA_RS11690 and SPEA_RS11875 and SPEA_RS01070 and SPEA_RS15235 and SPEA_RS00980 and SPEA_RS01355 and SPEA_RS01015 and SPEA_RS13210 and SPEA_RS01095 and SPEA_RS01000 and SPEA_RS04470 and SPEA_RS01060 and SPEA_RS22350 and SPEA_RS01045 and SPEA_RS16600 and SPEA_RS01080 and SPEA_RS01030 and SPEA_RS05630 and SPEA_RS06245 and SPEA_RS01040 and SPEA_RS04720 and SPEA_RS01120 and SPEA_RS07650 and SPEA_RS01090 and SPEA_RS01085 and SPEA_RS00960 and SPEA_RS01055 and SPEA_RS18925 and SPEA_RS01130 and SPEA_RS01005 and SPEA_RS05645 and SPEA_RS01035 and SPEA_RS13070 and SPEA_RS16105 and SPEA_RS13075 and SPEA_RS20155 and SPEA_RS19845 and SPEA_RS18870 and SPEA_RS00165 and SPEA_RS05025 and SPEA_RS01025 and SPEA_RS12525 and SPEA_RS05200 and SPEA_RS19830 and SPEA_RS01110 and SPEA_RS04465 | -
Adenosine 3',5'-bisphosphate 3'-phosphohydrolase | H2O + Adenosine 3-5-bisphosphate → Phosphate + AMP | cytosol | 3.1.3.7 | SPEA_RS07515 and SPEA_RS00825 | -
acyl-CoA dehydrogenase (decanoyl-CoA) | NADH + H+ + (2E)-Decenoyl-CoA → NAD + Decanoyl-CoA | cytosol | - | SPEA_RS06485 and SPEA_RS12660 and SPEA_RS11235 and SPEA_RS12320 and SPEA_RS11340 | -
teichuronic acid (n=45), unlinked, GalNAc-GlcA repeated | 45 UDPglucuronate + 45 UDP-N-acetyl-D-galactosamine ⇌ 45 UDP + 45 UMP + teichuronic acid (GlcA + GalNac, 45 repeating unit) | cytosol | - | SPEA_RS07375 and SPEA_RS07380 | -
2-Acetolactate methylmutase | ALCTT ⇌ 2-Oxo-3-hydroxyisovalerate | cytosol | 5.4.99.3 | SPEA_RS01850 | -
3-Oxooctodecanoyl-ACP:malonyl-[acyl-carrier-protein] C-acyltransferase (decarboxylating) | hexadecanoyl-acp + Malonyl-acyl-carrierprotein- → CO2 + ACP + 3-Oxooctodecanoyl-ACP | cytosol | 2.3.1.0 | SPEA_RS13180 and SPEA_RS13200 and SPEA_RS08930 | -
3-Hydroxyoctodecanoyl-ACP:NADP+ oxidoreductase | NADPH + H+ + 3-Oxooctodecanoyl-ACP ⇌ NADP + 3-Hydroxyoctodecanoyl-ACP | cytosol | 1.1.1.0 | SPEA_RS13190 and SPEA_RS11280 and SPEA_RS11380 | -
rxn04132 | H2O + 5-Hydroxyisourate → CO2 + H+ + (R)-Allantoin | cytosol | - | - | -
anteisopentadecanoyl-lipoteichoic acid synthesis (n=24), linked, unsubstituted | 24 CDPglycerol + Diglucosyl-1,2 dianteisopentadecanoylglycerol ⇌ 24 CMP + 24 H+ + Anteisopentadecanoyllipoteichoic acid (n=24), linked, unsubstituted | cytosol | 2.7.8.12 | SPEA_RS07420 | -
anteisoheptadecanoyl-lipoteichoic acid synthesis (n=24), linked, unsubstituted | 24 CDPglycerol + Diglucosyl-1,2 dianteisoheptadecanoylglycerol ⇌ 24 CMP + 24 H+ + Anteisoheptadecanoyllipoteichoic acid (n=24), linked, unsubstituted | cytosol | 2.7.8.12 | SPEA_RS07420 | -
FACOAL140(ISO) | ATP + CoA + fa1 → PPi + AMP + fa1coa | cytosol | 6.2.1.3 | SPEA_RS20395 and SPEA_RS11170 and SPEA_RS17520 and SPEA_RS12960 and SPEA_RS21950 and SPEA_RS11155 | -
4-methyl-trans-pent-2-enoyl-ACP:NAD+ oxidoreductase (A-specific) | NADH + H+ + 4-methyl-trans-pent-2-enoyl-ACP → NAD + 4-methyl-pentanoyl-ACP | cytosol | 1.3.1.0 | SPEA_RS11195 | -
4-methyl-pentanoyl-ACP:malonyl-[acyl-carrier-protein] C-acyltransferase (decarboxylating) | Malonyl-acyl-carrierprotein- + 4-methyl-pentanoyl-ACP → CO2 + ACP + 6-methyl-3-oxo-heptanoyl-ACP | cytosol | 2.3.1.0 | SPEA_RS13180 and SPEA_RS13200 and SPEA_RS08930 | -
6-methyl-3-oxo-heptanoyl-ACP:NADP+ oxidoreductase | NADPH + H+ + 6-methyl-3-oxo-heptanoyl-ACP ⇌ NADP + 6-methyl-3-hydroxy-heptanoyl-ACP | cytosol | 1.1.1.0 | SPEA_RS13190 and SPEA_RS11280 and SPEA_RS11380 | -
12-methyl-trans-tridec-2-enoyl-ACP:NAD+ oxidoreductase (A-specific) | NADH + H+ + 12-methyl-trans-tridec-2-enoyl-ACP → NAD + 12-methyl-tridecanoyl-ACP | cytosol | 1.3.1.0 | SPEA_RS11195 | -
12-methyl-tridecanoyl-ACP:malonyl-[acyl-carrier-protein] C-acyltransferase (decarboxylating) | Malonyl-acyl-carrierprotein- + 12-methyl-tridecanoyl-ACP → CO2 + ACP + 14-methyl-3-oxo-pentadecanoyl-ACP | cytosol | 2.3.1.0 | SPEA_RS13180 and SPEA_RS13200 and SPEA_RS08930 | -
14-methyl-3-oxo-pentadecanoyl-ACP:NADP+ oxidoreductase | NADPH + H+ + 14-methyl-3-oxo-pentadecanoyl-ACP ⇌ NADP + 14-methyl-3-hydroxy-pentadecanoyl-ACP | cytosol | 1.1.1.0 | SPEA_RS13190 and SPEA_RS11280 and SPEA_RS11380 | -
Glycerone phosphate phosphohydrolase (alkaline optimum) | H2O + Glycerone-phosphate → Phosphate + Glycerone | cytosol | 3.1.3.1, 3.1.3.2 | SPEA_RS05170 and SPEA_RS05980 and SPEA_RS03180 and SPEA_RS09160 and SPEA_RS05985 | -
glycerol-3-phosphate: acyl-coa acyltransferase (16:0) | H+ + Glycerol-3-phosphate + Palmitoyl-CoA → CoA + 1-hexadecanoyl-sn-glycerol 3-phosphate | cytosol | 2.3.1.15 | SPEA_RS20975 or (SPEA_RS13205 and SPEA_RS05040) | -
palmitoyl-1-acylglycerol-3-phosphate O-acyltransferase | Palmitoyl-CoA + 1-hexadecanoyl-sn-glycerol 3-phosphate → CoA + 1,2-dihexadecanoyl-sn-glycerol 3-phosphate | cytosol | 2.3.1.51 | SPEA_RS00835 and SPEA_RS19520 and SPEA_RS01770 | -
FACOAL170(ISO) | ATP + CoA + fa11 → PPi + AMP + fa11coa | cytosol | 6.2.1.3 | SPEA_RS20395 and SPEA_RS11170 and SPEA_RS17520 and SPEA_RS12960 and SPEA_RS21950 and SPEA_RS11155 | -
isopentadecanoyl-lipoteichoic acid synthesis (n=24), linked, unsubstituted | 24 CDPglycerol + Diglucosyl-1,2 diisopentadecanoylglycerol ⇌ 24 CMP + 24 H+ + Isopentadecanoyllipoteichoic acid (n=24), linked, unsubstituted | cytosol | 2.7.8.12 | SPEA_RS07420 | -
D-glucose-6-phosphate aldose-ketose-isomerase | D-glucose-6-phosphate ⇌ D-fructose-6-phosphate | cytosol | 5.3.1.9 | SPEA_RS05595 | -
FACOAL150(ISO) | ATP + CoA + fa3 → PPi + AMP + fa3coa | cytosol | 6.2.1.3 | SPEA_RS20395 and SPEA_RS11170 and SPEA_RS17520 and SPEA_RS12960 and SPEA_RS21950 and SPEA_RS11155 | -
Dihydrolipoamide:NAD+ oxidoreductase | NAD + Dihydrolipoamide ⇌ NADH + H+ + Lipoamide | cytosol | 1.8.1.4 | SPEA_RS02265 or SPEA_RS02265 | -
8-methyl-trans-non-2-enoyl-ACP:NAD+ oxidoreductase (A-specific) | NADH + H+ + 8-methyl-trans-non-2-enoyl-ACP → NAD + 8-methyl-nonanoyl-ACP | cytosol | 1.3.1.0 | SPEA_RS11195 | -
8-methyl-nonanoyl-ACP:malonyl-[acyl-carrier-protein] C-acyltransferase (decarboxylating) | Malonyl-acyl-carrierprotein- + 8-methyl-nonanoyl-ACP → CO2 + ACP + 10-methyl-3-oxo-undecanoyl-ACP | cytosol | 2.3.1.0 | SPEA_RS13180 and SPEA_RS13200 and SPEA_RS08930 | -
10-methyl-3-oxo-undecanoyl-ACP:NADP+ oxidoreductase | NADPH + H+ + 10-methyl-3-oxo-undecanoyl-ACP ⇌ NADP + 10-methyl-3-hydroxy-undecanoyl-ACP | cytosol | 1.1.1.0 | SPEA_RS13190 and SPEA_RS11280 and SPEA_RS11380 | -
myristoyl-lipoteichoic acid synthesis (n=24), linked, unsubstituted | 24 CDPglycerol + Diglucosyl-1,2 dimyristoylglycerol ⇌ 24 CMP + 24 H+ + Myristoyllipoteichoic acid (n=24), linked, unsubstituted | cytosol | 2.7.8.12 | SPEA_RS07420 | -
CDP-glycerol:poly(glycerophosphate) glycerophosphotransferase | 45 CDPglycerol + N-Acetyl-beta-D-mannosaminyl-1,4-N-acetyl-D- glucosaminyldiphosphoundecaprenol ⇌ 45 CMP + 45 H+ + Prenol-45n teichoic acid | cytosol | 2.7.8.12 | SPEA_RS07420 and SPEA_RS00615 | -
acyl-CoA dehydrogenase (dodecanoyl-CoA) | NADH + H+ + (2E)-Dodecenoyl-CoA → NAD + Lauroyl-CoA | cytosol | - | SPEA_RS06485 and SPEA_RS12660 and SPEA_RS11235 and SPEA_RS12320 and SPEA_RS11340 | -
rxn04133 | H2O + 5-Hydroxyisourate → CO2 + H+ + Allantoin | cytosol | - | - | -
palmitoyl-lipoteichoic acid synthesis (n=24), linked, unsubstituted | 24 CDPglycerol + Diglucosyl-1,2 dipalmitoylglycerol ⇌ 24 CMP + 24 H+ + Palmitoyllipoteichoic acid (n=24), linked, unsubstituted | cytosol | 2.7.8.12 | SPEA_RS07420 | -
protein-dithiol:NADP+ oxidoreductase | NADP + Protein dithiol ⇌ NADPH + H+ + Protein disulfide | cytosol | 1.8.1.8 | SPEA_RS03105 | -
Cystathionine L-homocysteine-lyase (deaminating) | H2O + Cystathionine → NH3 + Pyruvate + Homocysteine | cytosol | 4.4.1.8 | SPEA_RS13330 | -
2-Acetolactate pyruvate-lyase (carboxylating) | TPP + ALCTT ⇌ Pyruvate + 2-Hydroxyethyl-ThPP | cytosol | 2.2.1.6 | SPEA_RS10010 and SPEA_RS01855 and SPEA_RS01860 and SPEA_RS10005 | -
(S)-2-Aceto-2-hydroxybutanoate pyruvate-lyase (carboxylating) | 2-Oxobutyrate + 2-Hydroxyethyl-ThPP ⇌ TPP + 2-Aceto-2-hydroxybutanoate | cytosol | 2.2.1.6 | SPEA_RS10010 and SPEA_RS01855 and SPEA_RS01860 and SPEA_RS10005 | -
trans-Octodec-2-enoyl-ACP:NAD+ oxidoreductase (A-specific) | NADH + H+ + trans-Octodec-2-enoyl-ACP → NAD + Octodecanoyl-ACP | cytosol | 1.3.1.0 | SPEA_RS11195 | -
S-Adenosyl-L-methionine hydrolase | H+ + 5-Methylthioadenosine + L-Homoserine → H2O + S-Adenosyl-L-methionine | cytosol | 3.3.1.2 | - | -
Methyltransferase | S-Adenosyl-L-methionine + Tetrahydropteroyltri-L-glutamate → S-Adenosyl-homocysteine + H+ + 5-Methyltetrahydropteroyltri-L-glutamate | cytosol | 2.1.1.- | SPEA_RS16925 | -
peptide-methionine:thioredoxin-disulfide S-oxidoreductase | H2O + trdox + Peptide-L-methionine ⇌ trdrd + Peptide-L-methionine (R)-S-oxide | cytosol | 1.8.4.12 | SPEA_RS13260 | -
hydrogen peroxide reductase (thioredoxin) | H2O2 + trdrd → 2 H2O + trdox | cytosol | 1.11.1.- | SPEA_RS02845 and SPEA_RS02135 | -